Cysteine Metabolism in Saccharomyces cerevisiae S288C
Subsystem of lgmncmodiMM904_NADcorrected_1127_MTHFDi (tlawrence3/Tasmanian-Devil), a genome-scale metabolic model of Saccharomyces cerevisiae S288C. It holds 5 reactions and 7 genes.
The model file names no subsystems; reactions are grouped by the subsystem or pathway that their identifiers have in BiGG, VMH, KEGG or MetaCyc, so a group may be only a fragment of its pathway.

1. Cysteine synthase (CYSS), EC 2.5.1.47, 2.5.1.65
   O Acetyl L serine → Acetate + L_Cysteine  (cytosol)
   Genes: MCY1 [YGR012W]

2. Sulfate adenylyltransferase  ADP (SLFAT), EC 2.7.7.5
   AMP ⇌ Adenosine 5 phosphosulfate  (cytosol)
   Genes: APA1 [YCL050C]

3. Adenylyl-sulfate kinase (ADSK), EC 2.7.1.25
   Adenosine 5 phosphosulfate → 3 Phosphoadenylyl sulfate  (cytosol)
   Genes: MET14 [YKL001C]

4. Phosphoadenylyl-sulfate reductase (thioredoxin) (PAPSR), EC 1.8.4.8
   3 Phosphoadenylyl sulfate + Reduced_thioredoxin → Adenosine 3 5 bisphosphate + Oxidized_thioredoxin  (cytosol)
   Genes: (MET16 [YPR167C] and TRX1 [YLR043C]) or (MET16 [YPR167C] and TRX2 [YGR209C])

5. 3',5'-bisphosphate nucleotidase (BPNT), EC 3.1.3.7, 3.1.3.97
   Adenosine 3 5 bisphosphate → AMP  (cytosol)
   Genes: MET22 [YOL064C]